Histidine metabolism in Saccharomyces cerevisiae S288C
Subsystem of The Consensus Genome-Scale Metabolic Model of Yeast (SystemsBioinformatics/pub-data), a genome-scale metabolic model of Saccharomyces cerevisiae S288C. It holds 19 reactions and 13 genes.

- 3-aminopropanal + H2O + NAD => beta-alanine + 2 H+ + NADH in the cytoplasm. aldehyde dehydrogenase (3-aminopropanal, NAD) (EC 1.2.1.3), encoded by HFD1 or ALD3 or ALD2.
- acetaldehyde + H2O + NADP(+) => acetate + 2 H+ + NADPH in the cytoplasm. aldehyde dehydrogenase (acetaldehyde, NADP) (EC 1.2.1.4), encoded by ALD6.
- acetaldehyde + H2O + NAD => acetate + 2 H+ + NADH in the mitochondrion. aldehyde dehydrogenase (acetylaldehyde, NAD) (EC 1.2.1.5), encoded by ALD4.
- acetaldehyde + H2O + NADP(+) => acetate + 2 H+ + NADPH in the mitochondrion. aldehyde dehydrogenase (acetylaldehyde, NADP) (EC 1.2.1.5), encoded by ALD5 or ALD4.
- H2O + indol-3-ylacetaldehyde + NAD => 2 H+ + indole-3-acetate + NADH in the mitochondrion. aldehyde dehydrogenase (indole-3-acetaldehyde, NAD) (EC 1.2.1.5), encoded by ALD4.
- H2O + indol-3-ylacetaldehyde + NADP(+) => 2 H+ + indole-3-acetate + NADPH in the cytoplasm. aldehyde dehydrogenase (indole-3-acetaldehyde, NADP) (EC 1.2.1.4), encoded by ALD6.
- H2O + indol-3-ylacetaldehyde + NADP(+) => 2 H+ + indole-3-acetate + NADPH in the mitochondrion. aldehyde dehydrogenase (indole-3-acetaldehyde, NADP) (EC 1.2.1.5), encoded by ALD5 or ALD4.
- H2O + NAD + phenylacetaldehyde => 2 H+ + NADH + phenylacetic acid in the cytoplasm. aldehyde dehydrogenase (phenylacetaldehyde, NAD) (EC 1.2.1.3), encoded by ALD3 or ALD2.
- 4-aminobutanal + H2O + NAD => gamma-aminobutyrate + 2 H+ + NADH in the mitochondrion. Aminobutyraldehyde dehydrogenase (EC 1.2.1.5), encoded by ALD4.
- ATP + PRPP => 5-phosphoribosyl-ATP + diphosphate in the cytoplasm. ATP phosphoribosyltransferase (EC 2.4.2.17), encoded by HIS1.
- 5-phosphoribosyl-ATP + H2O => 1-(5-phosphoribosyl)-5'-AMP + diphosphate + H+ in the cytoplasm. phosphoribosyl-ATP pyrophosphatase (EC 1.1.1.23, 3.5.4.19, 3.6.1.31), encoded by HIS4.
- 1-(5-phosphoribosyl)-5'-AMP + H2O => 1-(5-phospho-D-ribosyl)-5-[(5-phospho-D-ribosylamino)methylideneamino]imidazole-4-carboxamide in the cytoplasm. phosphoribosyl-AMP cyclohydrolase (EC 1.1.1.23, 3.5.4.19, 3.6.1.31), encoded by HIS4.
- 1-(5-phospho-D-ribosyl)-5-[(5-phospho-D-ribosylamino)methylideneamino]imidazole-4-carboxamide => 5-[(5-phospho-1-deoxy-D-ribulos-1-ylamino)methylideneamino]-1-(5-phospho-D-ribosyl)imidazole-4-carboxamide in the cytoplasm. 1-(5-phosphoribosyl)-5-[(5-phosphoribosylamino)methylideneamino)imidazole-4-carboxamide isomerase (EC 5.3.1.16), encoded by HIS6.
- 5-[(5-phospho-1-deoxy-D-ribulos-1-ylamino)methylideneamino]-1-(5-phospho-D-ribosyl)imidazole-4-carboxamide + L-glutamine => AICAR + D-erythro-1-(imidazol-4-yl)glycerol 3-phosphate + H+ + L-glutamate in the cytoplasm. Imidazole-glycerol-3-phosphate synthase (EC 2.4.2.-, 4.1.3.-), encoded by HIS7.
- D-erythro-1-(imidazol-4-yl)glycerol 3-phosphate => 3-(imidazol-4-yl)-2-oxopropyl dihydrogen phosphate + H2O in the cytoplasm. imidazoleglycerol-phosphate dehydratase (EC 4.2.1.19), encoded by HIS3.
- 3-(imidazol-4-yl)-2-oxopropyl dihydrogen phosphate + L-glutamate => 2-oxoglutarate + L-histidinol phosphate in the cytoplasm. histidinol-phosphate transaminase (EC 2.6.1.9), encoded by HIS5.
- H2O + L-histidinol phosphate => L-histidinol + phosphate in the cytoplasm. histidinol-phosphatase (EC 3.1.3.15), encoded by HIS2.
- H2O + L-histidinol + 2 NAD => 3 H+ + L-histidine + 2 NADH in the cytoplasm. histidinol dehydrogenase (EC 1.1.1.23, 3.5.4.19, 3.6.1.31), encoded by HIS4.
- acetaldehyde + H2O + NAD => acetate + 2 H+ + NADH in the cytoplasm. acetaldehyde dehydrogenase (EC 1.2.1.3), encoded by HFD1 or ALD2 or ALD5 or ALD4. NOTES: MetaNetX ID curated (PR #220) | KEGG ID curated (PR #220) | model.S(601,851) curated (PR #222)